One subsystem of AGORA2 Streptococcus agalactiae CCUG 44077, a genome-scale metabolic model of Streptococcus agalactiae CCUG 44077, version 2.01: 174 reactions and 3 genes.

reaction | equation | compartment | EC | gene rule | PMID
1-hydroxy S-ibuprofen beta-glucuronidase | 1-hydroxy S-ibuprofen-glucuronide + Water -> 1-hydroxy S-ibuprofen + D-glucuronate + proton | cytosol | - | 1154817.3.2032_56.peg | -
1-OH-midazolam-glucuronide beta-glucuronidase | 1-OH-midazolam-glucuronide + Water -> 1-OH-midazolam + D-glucuronate | cytosol | - | 1154817.3.2032_56.peg | -
2-hydroxy-atorvastatin-acyl-glucuronide beta-glucuronidase | 2-hydroxy-atorvastatin-acyl-glucuronide + Water -> 2-hydroxy-atorvastatin-acid / ortho-hydroxy-atorvastatin acid + D-glucuronate + proton | cytosol | - | 1154817.3.2032_56.peg | -
2-hydroxy-atorvastatin-lactone-glucuronide beta-glucuronidase | 2-hydroxy-atorvastatin-lactone-glucuronide + Water -> 2-hydroxy-atorvastatin-lactone / ortho-hydroxy-atorvastatin lactone + D-glucuronate | cytosol | - | 1154817.3.2032_56.peg | -
2-hydroxy-S-ibuprofen beta-glucuronidase | 2-hydroxy S-ibuprofen-glucuronide + Water -> 2-hydroxy-S-ibuprofen + D-glucuronate + proton | cytosol | - | 1154817.3.2032_56.peg | -
2-Hydroxy Carbamazepine Glucuronide beta-glucuronidase | 2-Hydroxy Carbamazepine Glucuronide + Water -> 2-Hydroxycarbamazepine + D-glucuronate | cytosol | - | 1154817.3.2032_56.peg | -
2-Hydroxymetronidazole Glucuronide beta-glucuronidase | 2-Hydroxymetronidazole Glucuronide + Water -> 2-Hydroxymetronidazole + D-glucuronate | cytosol | - | 1154817.3.2032_56.peg | -
3-hydroxy S-ibuprofen beta-glucuronidase | 3-hydroxy S-ibuprofen-glucuronide + Water -> 3-hydroxy S-ibuprofen + D-glucuronate + proton | cytosol | - | 1154817.3.2032_56.peg | -
3-Hydroxy Carbamazepine Glucuronide beta-glucuronidase | 3-Hydroxy Carbamazepine Glucuronide + Water -> 3-Hydroxycarbamazepine + D-glucuronate | cytosol | - | 1154817.3.2032_56.peg | -
3-Hydroxydesloratadine Glucuronide beta-glucuronidase | 3-Hydroxydesloratadine Glucuronide + Water -> 3-Hydroxydesloratadine + D-glucuronate | cytosol | - | 1154817.3.2032_56.peg | -
3-Hydroxy N-Desethylamiodarone Glucuronide (3-Hydroxy_MDEA_Glc) (M15) beta-glucuronidase | 3-Hydroxy N-Desethylamiodarone Glucuronide (3-Hydroxy_MDEA_Glc) (M15) + Water -> 3-Hydroxy N-Desethylamiodarone (3-Hydroxy_MDEA) (M8) + D-glucuronate | cytosol | - | 1154817.3.2032_56.peg | -
3-Hydroxymorphinan O-Glucuronide beta-glucuronidase | 3-Hydroxymorphinan O-Glucuronide + Water -> 3-Hydroxymorphinan + D-glucuronate | cytosol | - | 1154817.3.2032_56.peg | -
4-Dehydroxytempol 1-O-Glucuronide beta-glucuronidase | 4-Dehydroxytempol 1-O-Glucuronide + Water -> 4-Dehydroxytempol + D-glucuronate + proton | cytosol | - | 1154817.3.2032_56.peg | -
4-OH-midazolam-glucuronide beta-glucuronidase | 4-OH-midazolam-glucuronide + Water -> 4-OH-midazolam + D-glucuronate | cytosol | - | 1154817.3.2032_56.peg | -
4-Hydroxydiclofenac Glucuronide beta-glucuronidase | 4-Hydroxydiclofenac Glucuronide + Water -> 4-Hydroxydiclofenac + D-glucuronate + proton | cytosol | - | 1154817.3.2032_56.peg | -
4-Hydroxybenzyl Ketoprofen Glucuronide beta-glucuronidase | 4-Hydroxybenzyl Ketoprofen Glucuronide + Water -> 4-Hydroxybenzyl Ketoprofen + D-glucuronate + proton | cytosol | - | 1154817.3.2032_56.peg | -
4-Hydroxy Levamisole Glucuronide beta-glucuronidase | 4-Hydroxy Levamisole Glucuronide + Water -> 4-Hydroxy Levamisole (M1) + D-glucuronate | cytosol | - | 1154817.3.2032_56.peg | -
4-Hydroxymethamphetamine Glucuronide beta-glucuronidase | 4-Hydroxymethamphetamine Glucuronide + Water -> 4-Hydroxymethamphetamine + D-glucuronate + proton | cytosol | - | 1154817.3.2032_56.peg | -
4-Hydroxypropranolol Glucuronide beta-glucuronidase | 4-Hydroxypropranolol Glucuronide + Water -> 4-Hydroxypropanolol + D-glucuronate | cytosol | - | 1154817.3.2032_56.peg | -
4-Hydroxy Triazolam Glucuronide beta-glucuronidase | 4-Hydroxy Triazolam Glucuronide + Water -> 4-Hydroxytriazolam + D-glucuronate | cytosol | - | 1154817.3.2032_56.peg | -
4-Hydroxyvoriconazole Glucuronide beta-glucuronidase | 4-Hydroxyvoriconazole Glucuronide + Water -> 4-Hydroxyvoriconazole + D-glucuronate + proton | cytosol | - | 1154817.3.2032_56.peg | -
5-hydroxy-fluvastatin-glucuronide beta-glucuronidase | 5-hydroxy-fluvastatin-glucuronide + Water -> 5-hydroxy-fluvastatin + D-glucuronate | cytosol | - | 1154817.3.2032_56.peg | -
5-Hydroxy-Sulfapyridine-O-Glucuronide beta-glucuronidase | 5-Hydroxy-Sulfapyridine-O-Glucuronide + Water -> 5-Hydroxy-Sulfapyridine + D-glucuronate + proton | cytosol | - | 1154817.3.2032_56.peg | -
6-beta-OH-gliclazide-glucuronide beta-glucuronidase | 6-beta-OH-gliclazide-glucuronide + Water -> 6-beta-OH-gliclazide + D-glucuronate | cytosol | - | 1154817.3.2032_56.peg | -
6-hydroxy-fluvastatin-glucuronide beta-glucuronidase | 6-hydroxy-fluvastatin-glucuronide + Water -> 6-hydroxy-fluvastatin + D-glucuronate | cytosol | - | 1154817.3.2032_56.peg | -
7-beta-OH-gliclazide beta-glucuronidase | 7-beta-OH-gliclazide-glucuronide + Water -> 7-beta-OH-gliclazide + D-glucuronate | cytosol | - | 1154817.3.2032_56.peg | -
7-hydroxy-Efavirenz Glucuronide beta-glucuronidase | 7-hydroxy-Efavirenz Glucuronide + Water -> 7-hydroxy-Efavirenz + D-glucuronate + proton | cytosol | - | 1154817.3.2032_56.peg | -
8 14-Dihydroxyefavirenz Glucuronide beta-glucuronidase | 8,14-Dihydroxyefavirenz Glucuronide + Water -> 8,14-Dihydroxyefavirenz + D-glucuronate + proton | cytosol | - | 1154817.3.2032_56.peg | -
8-hydroxy-Efavirenz Glucuronide beta-glucuronidase | 8-hydroxy-Efavirenz Glucuronide + Water -> 8-hydroxy-Efavirenz + D-glucuronate + proton | cytosol | - | 1154817.3.2032_56.peg | -
Acetaminophen glucuronide beta-glucuronidase | Acetaminophen glucuronide + Water -> acetaminophen/ paracetamol + D-glucuronate | cytosol | - | 1154817.3.2032_56.peg | -
Acetaminophen Glucuronide beta-glucuronidase | Acetaminophen Glucuronide + Water -> acetaminophen/ paracetamol + D-glucuronate | cytosol | - | 1154817.3.2032_56.peg | -
Acetyl 4-Aminobenzoylglycine Glucuronide beta-glucuronidase | Acetyl 4-Aminobenzoylglycine Glucuronide + Water -> Acetyl 4-Aminobenzoylglycine + D-glucuronate | cytosol | - | 1154817.3.2032_56.peg | -
4-Hydroxyalprazolam Glucuronide beta-glucuronidase | 4-Hydroxyalprazolam Glucuronide + Water -> 4-Hydroxyalprazolam + D-glucuronate | cytosol | - | 1154817.3.2032_56.peg | -
Alpha-Hydroxyalprazolam Glucuronide beta-glucuronidase | Alpha-Hydroxyalprazolam Glucuronide + Water -> Alpha-Hydroxyalprazolam + D-glucuronate | cytosol | - | 1154817.3.2032_56.peg | -
Desmethylalfentanil Glucuronide (AM14 Glucuronide) beta-glucuronidase | Desmethylalfentanil Glucuronide (AM14 Glucuronide) + Water -> Desmethylalfentanil (AM14) + D-glucuronate + proton | cytosol | - | 1154817.3.2032_56.peg | -
AM1c-glucuronide (cyclosporine) beta-glucuronidase | AM1c-glucuronide (cyclosporine) + Water -> AM1c (cyclosporine) + D-glucuronate | cytosol | - | 1154817.3.2032_56.peg | -
N-(4-Hydroxyphenyl)Propanamide Glucuronide (AM5 Glucuronide) beta-glucuronidase | N-(4-Hydroxyphenyl)Propanamide Glucuronide (AM5 Glucuronide) + Water -> N-(4-Hydroxyphenyl)Propanamide (AM5) + D-glucuronate + proton | cytosol | - | 1154817.3.2032_56.peg | -
Desmethylnoralfentanil Glucuronide (AM6 Glucuronide) beta-glucuronidase | Desmethylnoralfentanil Glucuronide (AM6 Glucuronide) + Water -> Desmethylnoralfentanil (AM6) + D-glucuronate + proton | cytosol | - | 1154817.3.2032_56.peg | -
Carboxylamiodarone Glucuronide (M19) beta-glucuronidase | Carboxylamiodarone Glucuronide (M19) + Water -> Carboxylamiodarone (M12) + D-glucuronate + proton | cytosol | - | 1154817.3.2032_56.peg | -
Amiodarone Glucuronide (M16) beta-glucuronidase | Amiodarone Glucuronide (M16) + Water -> Amiodarone + D-glucuronate + proton | cytosol | - | 1154817.3.2032_56.peg | -
Amantadine M6 Glucuronide beta-glucuronidase | Amantadine M6 Glucuronide + Water -> Oxidation Product Of M3 M6 + D-glucuronate | cytosol | - | 1154817.3.2032_56.peg | -
4-Aminobenzoylglycine Glucuronide beta-glucuronidase | 4-Aminobenzoylglycine Glucuronide + Water -> 4-Aminobenzoylglycine + D-glucuronate | cytosol | - | 1154817.3.2032_56.peg | -
atorvastatin-acyl-glucuronide / G2 beta-glucuronidase | atorvastatin-acyl-glucuronide / G2 -> atorvastatin-lactone + D-glucuronate | cytosol | - | 1154817.3.2032_56.peg | -
atorvastatin-ether-glucuronide -G1 beta-glucuronidase | atorvastatin-ether-glucuronide -G1 + 2 Water -> atorvastatin-acid + 2 D-glucuronate | cytosol | - | 1154817.3.2032_56.peg | -
atorvastatin-lactone-ether-glucuronide / G3 beta-glucuronidase | atorvastatin-lactone-ether-glucuronide / G3 + Water -> atorvastatin-lactone + D-glucuronate | cytosol | - | 1154817.3.2032_56.peg | -
Bis-(P-Hydroxy-Phenyl)-Pyridyl-2-Methane Glucuronide beta-glucuronidase | Bis-(P-Hydroxy-Phenyl)-Pyridyl-2-Methane Glucuronide + Water -> (Bis-(P-Hydroxyphenyl)-Pyridyl-2-Methane + D-glucuronate + proton | cytosol | - | 1154817.3.2032_56.peg | -
BILR M10 beta-glucuronidase | BILR M10 + Water -> BILR 355 + D-glucuronate + proton | cytosol | - | 1154817.3.2032_56.peg | -
BILR M12 beta-glucuronidase | BILR M12 + Water -> BILR M7 + D-glucuronate + proton | cytosol | - | 1154817.3.2032_56.peg | -
BILR M15 beta-glucuronidase | BILR M15 + Water -> BILR M14 + D-glucuronate + proton | cytosol | - | 1154817.3.2032_56.peg | -
BILR M16 beta-glucuronidase | BILR M16 + Water -> BILR 355 + D-glucuronate + proton | cytosol | - | 1154817.3.2032_56.peg | -
Bosentan Glucuronide beta-glucuronidase | Bosentan Glucuronide + Water -> Bosentan + D-glucuronate + proton | cytosol | - | 1154817.3.2032_56.peg | -
Benzoic Acid Glucuronide beta-glucuronidase | Benzoic Acid Glucuronide + Water -> benzoate + D-glucuronate + proton | cytosol | - | 1154817.3.2032_56.peg | -
S-carboxy ibuprofen beta-glucuronidase | S-carboxy ibuprofen glucuronide + Water -> S-carboxy ibuprofen + D-glucuronate + proton | cytosol | - | 1154817.3.2032_56.peg | -
Carbamazepine Glucuronide beta-glucuronidase | Carbamazepine Glucuronide + Water -> Carbamazepine + D-glucuronate | cytosol | - | 1154817.3.2032_56.peg | -
CD6168 Glucuronide beta-glucuronidase | CD6168 Glucuronide + Water -> CD6168 + D-glucuronate + 2 proton | cytosol | - | 1154817.3.2032_56.peg | -
Chloramphenicol 3-Glucuronide beta-glucuronidase | Chloramphenicol 3-Glucuronide + Water -> Chloramphenicol + D-glucuronate | cytosol | - | 1154817.3.2032_56.peg | -
Chloramphenicol Microbiota nitroreduction | Chloramphenicol + proton + Nicotinamide adenine dinucleotide phosphate - reduced <-> Water + Nicotinamide adenine dinucleotide phosphate + Nitrosochloramphenicol | cytosol | - | 1154817.3.1724.peg | -
Carboxycelecoxib Glucuronide beta-glucuronidase | Carboxycelecoxib Glucuronide + Water -> Carboxycelecoxib + D-glucuronate + proton | cytosol | - | 1154817.3.2032_56.peg | -
Celecoxib Glucuronide beta-glucuronidase | Celecoxib Glucuronide + Water -> Celecoxib + D-glucuronate | cytosol | - | 1154817.3.2032_56.peg | -
Clopidogrel Acyl-Beta-D-Glucuronide beta-glucuronidase | Clopidogrel Acyl-Beta-D-Glucuronide + Water -> Clopidogrel Carboxylic Acid + D-glucuronate | cytosol | - | 1154817.3.2032_56.peg | -
cerivastatin-M1-glucuronide beta-glucuronidase | cerivastatin-M1-glucuronide + Water -> cerivastatin-M1 + D-glucuronate | cytosol | - | 1154817.3.2032_56.peg | -
cerivastatin-M23-glucuronide beta-glucuronidase | cerivastatin-M23-glucuronide + Water -> cerivastatin-M23 + D-glucuronate | cytosol | - | 1154817.3.2032_56.peg | -
Clonazepam Microbiota nitroreduction | Clonazepam + 3 proton + 3 Nicotinamide adenine dinucleotide phosphate - reduced <-> 7-Aminoclonazepam + 2 Water + 3 Nicotinamide adenine dinucleotide phosphate | cytosol | - | 1154817.3.1724.peg | -
Deaminated Amiodarone Glucuronide (M14) beta-glucuronidase | Deaminated Amiodarone Glucuronide (M14) + Water -> Deaminated Amiodarone (M5) + D-glucuronate | cytosol | - | 1154817.3.2032_56.peg | -
Diclofenac Acyl Glucuronide beta-glucuronidase | Diclofenac Acyl Glucuronide + Water -> Diclofenac + D-glucuronate + proton | cytosol | - | 1154817.3.2032_56.peg | -
Di-N-Desethylamiodarone Glucuronide Conjugate (DDEA_Glc) beta-glucuronidase | Di-N-Desethylamiodarone Glucuronide Conjugate (DDEA_Glc) + Water -> Di-N-Desethylamiodarone (DDEA) + D-glucuronate | cytosol | - | 1154817.3.2032_56.peg | -
Desmethylastemozole Glucuronide beta-glucuronidase | Desmethylastemozole Glucuronide + Water -> Desmethylastemizole + D-glucuronate | cytosol | - | 1154817.3.2032_56.peg | -
Cytidine Deaminase (Gemcitabine) | Gemcitabine + Water + proton -> 2,2-Difluorodeoxyuridine + Ammonium | cytosol | - | 1154817.3.1806.peg | -
Digoxin 16-Glucuronide beta-glucuronidase | Digoxin 16-Glucuronide + Water -> Digoxin + D-glucuronate + proton | cytosol | - | 1154817.3.2032_56.peg | -
Deleobuvir Glucuronide beta-glucuronidase | Deleobuvir Glucuronide + Water -> Deleobuvir + D-glucuronate + 2 proton | cytosol | - | 1154817.3.2032_56.peg | -
Donepezil Metabolite M11 beta-glucuronidase | Donepezil Metabolite M11 + Water -> 6-O-Desmethyldonepezil + D-glucuronate | cytosol | - | 1154817.3.2032_56.peg | -
Donepezil Metabolite M12 beta-glucuronidase | Donepezil Metabolite M12 + Water -> 5-O-Desmethyl Donepezil + D-glucuronate | cytosol | - | 1154817.3.2032_56.peg | -
Donepezil Metabolite M13 beta-glucuronidase | Donepezil Metabolite M13 + Water -> Donepezil Metabolite M9 + D-glucuronate | cytosol | - | 1154817.3.2032_56.peg | -
Donepezil Metabolite M14 beta-glucuronidase | Donepezil Metabolite M14 + Water -> Donepezil Metabolite M9 + D-glucuronate | cytosol | - | 1154817.3.2032_56.peg | -
Etravarine Dihydroxylated Glucuronide beta-glucuronidase | Etravarine Dihydroxylated Glucuronide + Water -> Etravarine Dihydroxylated (M4, M5, M6) + D-glucuronate + proton | cytosol | - | 1154817.3.2032_56.peg | -
Dihydroxyvoriconazole Glucuronide beta-glucuronidase | Dihydroxyvoriconazole Glucuronide + Water -> Dihydroxyvoriconazole + D-glucuronate + proton | cytosol | - | 1154817.3.2032_56.peg | -
Dextrorphan O-Glucuronide beta-glucuronidase | Dextrorphan O-Glucuronide + Water -> Dextrorphan + D-glucuronate + proton | cytosol | - | 1154817.3.2032_56.peg | -
Efavirenz Glucuronide beta-glucuronidase | Efavirenz Glucuronide + Water -> Efavirenz + D-glucuronate + proton | cytosol | - | 1154817.3.2032_56.peg | -
Eltrombopag Glucuronide (M2) beta-glucuronidase | Eltrombopag Glucuronide (M2) + Water -> Eltrombopag + D-glucuronate + proton | cytosol | - | 1154817.3.2032_56.peg | -
Eltrombopag M4 (Glucuronide Conjugate) beta-glucuronidase | Eltrombopag M4 (Glucuronide Conjugate) + Water -> D-glucuronate + proton + Sb_Y (Intermediate Of M4) | cytosol | - | 1154817.3.2032_56.peg | -
Estradiol-17-glucuronide beta-glucuronidase | 17beta-estradiol 3-glucosiduronic acid + Water -> Estradiol c + D-glucuronate + proton | cytosol | - | 1154817.3.2032_56.peg | -
Estriol-16-glucuronide beta-glucuronidase | 16-Glucuronide-estriol + Water -> Estriol c + D-glucuronate + proton | cytosol | - | 1154817.3.2032_56.peg | -
Estrone-3-glucuronide beta-glucuronidase | estrone 3-glucosiduronic acid + Water -> Estrone cytosol + D-glucuronate + proton | cytosol | - | 1154817.3.2032_56.peg | -
Ezetimibe Glucuronide beta-glucuronidase | Ezetimibe Glucuronide + Water -> Ezetimibe + D-glucuronate | cytosol | - | 1154817.3.2032_56.peg | -
fluvstatin-glucuronide beta-glucuronidase | fluvstatin-glucuronide + Water -> fluvastatin + D-glucuronate | cytosol | - | 1154817.3.2032_56.peg | -
des-isopropyl-dihydro-fluvastatin-tetranor-glucuronide beta-glucuronidase | des-isopropyl-dihydro-fluvastatin-tetranor-glucuronide + Water -> des-isopropyl-dihydro-fluvastatin-tetranor + D-glucuronate | cytosol | - | 1154817.3.2032_56.peg | -
Galantamine Glucuronide beta-glucuronidase | Galantamine Glucuronide + Water -> D-glucuronate + Galantamine | cytosol | - | 1154817.3.2032_56.peg | -
Gemfibrozil 1-O-Beta-Glucuronide beta-glucuronidase | Gemfibrozil 1-O-Beta-Glucuronide + Water -> D-glucuronate + Gemfibrozil + proton | cytosol | - | 1154817.3.2032_56.peg | -
M3 Glucuronide beta-glucuronidase | M3 Glucuronide + Water -> D-glucuronate + Gemfibrozil M3 (Benzoic Acid Metabolite) + proton | cytosol | - | 1154817.3.2032_56.peg | -
M2 Glucuronide beta-glucuronidase | M2 Glucuronide + Water -> D-glucuronate + Gemfibrozil M2 (Benzyl Alcohol Metabolite) + proton | cytosol | - | 1154817.3.2032_56.peg | -
M1 Glucuronide beta-glucuronidase | M1 Glucuronide + Water -> D-glucuronate + Gemfibrozil M1 (4-Ring Hydroxylated Metabolite) + proton | cytosol | - | 1154817.3.2032_56.peg | -
glucuronide-thiomethyl-acetaminophen conjugate beta-glucuronidase | glucuronide-thiomethyl-acetaminophen conjugate + Water -> D-glucuronate + thiomethyl-conjugate-acetaminophen | cytosol | - | 1154817.3.2032_56.peg | -
Hesperetin 3 7-Diglucuronide beta-glucuronidase | Water + Hesperetin 3,7-Diglucuronide -> D-glucuronate + Hesperetin 7-O-Glucuronide (Aglycone Of Hesperidin) | cytosol | - | 1154817.3.2032_56.peg | -
Hesperetin 7-O-Glucuronide (Aglycone Of Hesperidin) beta-glucuronidase | Water + Hesperetin 7-O-Glucuronide (Aglycone Of Hesperidin) -> D-glucuronate + Hesperetin | cytosol | - | 1154817.3.2032_56.peg | -
Hesperetin 3 7-Diglucuronide beta-glucuronidase | Water + Hesperetin 3,7-Diglucuronide -> D-glucuronate + Hesperetin 3-O-Glucuronide (Aglycone Of Hesperidin) | cytosol | - | 1154817.3.2032_56.peg | -
Hesperetin 3-O-Glucuronide (Aglycone Of Hesperidin) beta-glucuronidase | Water + Hesperetin 3-O-Glucuronide (Aglycone Of Hesperidin) -> D-glucuronate + Hesperetin | cytosol | - | 1154817.3.2032_56.peg | -
Hesperetin 3-O-Glucuronide 7-Sulfate beta-glucuronidase | Water + Hesperetin 3-O-Glucuronide 7-Sulfate -> D-glucuronate + proton + Hesperetin 7-O-Sulfate | cytosol | - | 1154817.3.2032_56.peg | -
Hesperetin 7-O-Glucuronide 3-Sulfate beta-glucuronidase | Water + Hesperetin 7-O-Glucuronide 3-Sulfate -> D-glucuronate + proton + Hesperetin 3-O-Sulfate | cytosol | - | 1154817.3.2032_56.peg | -
ibuprofen acyl glucuronide beta-glucuronidase | Water + ibuprofen acyl glucuronide -> D-glucuronate + proton + ibuprofen-S | cytosol | - | 1154817.3.2032_56.peg | -
Indomethacin Glucuronide beta-glucuronidase | Water + Indomethacin Glucuronide -> D-glucuronate + proton + Indomethacin | cytosol | - | 1154817.3.2032_56.peg | -
Indanyl Glucuronide M1 beta-glucuronidase | Water + Indanyl Glucuronide M1 -> D-glucuronate + proton + Indinavir | cytosol | - | 1154817.3.2032_56.peg | -
Isosorbide 5-Mononitrate 2-Beta-D-Glucuronide beta-glucuronidase | Water + Isosorbide 5-Mononitrate 2-Beta-D-Glucuronide -> D-glucuronate + Isosorbide 5-Mononitrate | cytosol | - | 1154817.3.2032_56.peg | -
Ketoprofen Glucuronide beta-glucuronidase | Water + Ketoprofen Glucuronide -> D-glucuronate + proton + Ketoprofen (2-(3-Benzoylphenyl)Propionic Acid) | cytosol | - | 1154817.3.2032_56.peg | -
Losartan-N1-glucuronide beta-glucuronidase | Water + Losartan-N1-glucuronide -> D-glucuronate + proton + Losartan | cytosol | - | 1154817.3.2032_56.peg | -
Losartan-M4 (glucuronide derivative) beta-glucuronidase | Water + Losartan-M4 (glucuronide derivative) -> D-glucuronate + proton + Losartan-E3174/ losartan-M6 | cytosol | - | 1154817.3.2032_56.peg | -
Losartan-N2-glucuronide / Losartan-M7 beta-glucuronidase | Water + Losartan-N2-glucuronide / Losartan-M7 -> D-glucuronate + proton + Losartan | cytosol | - | 1154817.3.2032_56.peg | -
Midazolam-glucuronide beta-glucuronidase | Water + Midazolam-Glucuronide -> D-glucuronate + proton + Midazolam | cytosol | - | 1154817.3.2032_56.peg | -
Midazolam Glucuronide beta-glucuronidase | Water + Midazolam Glucuronide -> D-glucuronate + Midazolam | cytosol | - | 1154817.3.2032_56.peg | -
Misonidazole Glucuronide beta-glucuronidase | Water + Misonidazole Glucuronide -> D-glucuronate + Misonidazole | cytosol | - | 1154817.3.2032_56.peg | -
Morphine 3-Glucuronide beta-glucuronidase | Water + Morphine 3-Glucuronide -> D-glucuronate + proton + Morphine | cytosol | - | 1154817.3.2032_56.peg | -
Morphine 6-Glucuronide beta-glucuronidase | Water + Morphine 6-Glucuronide -> D-glucuronate + proton + Morphine | cytosol | - | 1154817.3.2032_56.peg | -
Metronidazole Beta-D-Glucuronide beta-glucuronidase | Water + Metronidazole Beta-D-Glucuronide -> D-glucuronate + Metronidazole | cytosol | - | 1154817.3.2032_56.peg | -
Nisoldipine (M5) Glucuronide beta-glucuronidase | Water + Nisoldipine (M5) Glucuronide -> D-glucuronate + proton + Nisoldipine (M5) | cytosol | - | 1154817.3.2032_56.peg | -
Norverapamil Glucuronide beta-glucuronidase | Water + proton + Norverapamil Glucuronide -> D-glucuronate + Norverapamil | cytosol | - | 1154817.3.2032_56.peg | -
Nitrazepam Microbiota nitroreduction | 3 proton + 3 Nicotinamide adenine dinucleotide phosphate - reduced + Nitrazepam, Benzalin, Neozepam <-> 7-Amino Nitrozepam + 2 Water + 3 Nicotinamide adenine dinucleotide phosphate | cytosol | - | 1154817.3.1724.peg | -
N-Hydroxylated Phenacetin Glucuronide beta-glucuronidase | N-Hydroxylated Phenacetin Glucuronide + Water -> N-Hydroxylated Phenacetin + D-glucuronate | cytosol | - | 1154817.3.2032_56.peg | -
O-Desmethylepigalantamine Glucuronide beta-glucuronidase | Water + O-Desmethylepigalantamine Glucuronide -> D-glucuronate + O-Desmethylepigalantamine | cytosol | - | 1154817.3.2032_56.peg | -
O-Desmethylgalantamine Glucuronide beta-glucuronidase | Water + O-Desmethylgalantamine Glucuronide -> D-glucuronate + O-Desmethylgalantamine | cytosol | - | 1154817.3.2032_56.peg | -
Etravarine Monohydroxylated Glucuronide (M7) beta-glucuronidase | Water + Etravarine Monohydroxylated Glucuronide (M7) -> D-glucuronate + proton + Etravarine Monohydroxylated (M1, M2, M3) | cytosol | - | 1154817.3.2032_56.peg | -
Phenobarbital O-Glucuronide beta-glucuronidase | Water + Phenobarbital O-Glucuronide -> D-glucuronate + P-Hydroxyphenobarbital | cytosol | - | 1154817.3.2032_56.peg | -
3-(3-Hydroxyphenyl)Propionate Glucuronide beta-glucuronidase | Water + 3-(3-Hydroxyphenyl)Propionate Glucuronide -> D-glucuronate + p-hydroxyphenylpropionic acid | cytosol | - | 1154817.3.2032_56.peg | -
Phenacetin Glucuronide beta-glucuronidase | Water + Phenacetin Glucuronide -> N-Hydroxylated Phenacetin + D-glucuronate | cytosol | - | 1154817.3.2032_56.peg | -
Probenecid Acyl Beta-D-Glucuronide beta-glucuronidase | Water + Probenecid Acyl Beta-D-Glucuronide -> D-glucuronate + proton + Probenecid | cytosol | - | 1154817.3.2032_56.peg | -
Prontosil Glucuronide beta-glucuronidase | Water + Prontosil Glucuronide -> D-glucuronate + Prontosil | cytosol | - | 1154817.3.2032_56.peg | -
Propranolol Glucuronide beta-glucuronidase | Water + Propranolol Glucuronide -> D-glucuronate + Propranolol | cytosol | - | 1154817.3.2032_56.peg | -
Paroxetine Mii Glucuronide beta-glucuronidase | Water + Paroxetine Mii Glucuronide -> D-glucuronate + proton + Paroxetine Mii | cytosol | - | 1154817.3.2032_56.peg | -
Paroxetine Mi Glucuronide beta-glucuronidase | Water + Paroxetine Mi Glucuronide -> D-glucuronate + proton + Paroxetine Mi | cytosol | - | 1154817.3.2032_56.peg | -
pitavastatin-glucuronide beta-glucuronidase | 2 Water + pitavastatin-glucuronide -> 2 D-glucuronate + 2 proton + pitavastatin | cytosol | - | 1154817.3.2032_56.peg | -
pravastatin glucuronide beta-glucuronidase | Water + pravastatin glucuronide -> D-glucuronate + pravastatin | cytosol | - | 1154817.3.2032_56.peg | -
Lactam N-Glucuronide Of R406 beta-glucuronidase | Water + Lactam N-Glucuronide Of R406 -> D-glucuronate + proton + R406 | cytosol | - | 1154817.3.2032_56.peg | -
Glucuronide R529 beta-glucuronidase | Water + Glucuronide R529 -> D-glucuronate + proton + R529 | cytosol | - | 1154817.3.2032_56.peg | -
Regorafenib-glucuronide beta-glucuronidase | Water + regorafenib-N-ß-glucuronide -> D-glucuronate + proton + Regorafenib | cytosol | - | 1154817.3.2032_56.peg | -
Repaglinide Acyl-Beta-D-Glucuronide beta-glucuronidase | Water + Repaglinide Acyl-Beta-D-Glucuronide -> D-glucuronate + proton + Repaglinide | cytosol | - | 1154817.3.2032_56.peg | -
SKF 104557 Carbamyl Glucuronide beta-glucuronidase | Water + SKF 104557 Carbamyl Glucuronide -> Carbon dioxide + D-glucuronate + proton + SKF 104557 (N-Despropyl Ropinirole) | cytosol | - | 1154817.3.2032_56.peg | -
SKF 96990 Glucuronide beta-glucuronidase | Water + SKF 96990 Glucuronide -> D-glucuronate + SKF 96990 | cytosol | - | 1154817.3.2032_56.peg | -
SKF 89124 Glucuronide beta-glucuronidase | Water + SKF 89124 Glucuronide -> D-glucuronate + Hydroxy Ropinirole | cytosol | - | 1154817.3.2032_56.peg | -
rosuvastatin-glucuronide beta-glucuronidase | 2 Water + rosuvastatin-glucuronide -> 2 D-glucuronate + 2 proton + rosuvastatin | cytosol | - | 1154817.3.2032_56.peg | -
R-6-Hydroxywarfarin Glucuronate beta-glucuronidase | R-6-Hydroxywarfarin Glucuronate + Water -> R-6-Hydroxywarfarin + D-glucuronate + 2 proton | cytosol | - | 1154817.3.2032_56.peg | -
R-7-Hydroxy Warfarin Glucuronate beta-glucuronidase | R-7-Hydroxy Warfarin Glucuronate + Water -> R-7-Hydroxywarfarin + D-glucuronate + 2 proton | cytosol | - | 1154817.3.2032_56.peg | -
R-8-Hydroxywarfarin Glucuronate beta-glucuronidase | R-8-Hydroxywarfarin Glucuronate + Water -> R-8-Hydroxywarfarin + D-glucuronate + 2 proton | cytosol | - | 1154817.3.2032_56.peg | -
SCH 488128 beta-glucuronidase | Water + SCH 488128 -> Ezetimibe + D-glucuronate | cytosol | - | 1154817.3.2032_56.peg | -
SCH 57871 Glucuronide beta-glucuronidase | Water + SCH 57871 Glucuronide -> D-glucuronate + SCH 57871 | cytosol | - | 1154817.3.2032_56.peg | -
Nw 1689 Acyl Glucuronide beta-glucuronidase | Water + Nw 1689 Acyl Glucuronide -> D-glucuronate + proton + Nw 1689 (N-Dealkylated Safinamide) | cytosol | - | 1154817.3.2032_56.peg | -
Sulfathiazole Glucuronide beta-glucuronidase | Water + Sulfathiazole Glucuronide -> D-glucuronate + Sulfathiazole | cytosol | - | 1154817.3.2032_56.peg | -
simvastatin-acyl-glucuronide beta-glucuronidase | Water + simvastatin-acyl-glucuronide -> D-glucuronate + proton + simvastatin dihydroxy acid form | cytosol | - | 1154817.3.2032_56.peg | -
2-Sulfamoylacetylphenol Glucuronide beta-glucuronidase | Water + 2-Sulfamoylacetylphenol Glucuronide -> D-glucuronate + proton + 2-Sulfamoylacetylphenol | cytosol | - | 1154817.3.2032_56.peg | -
SN38 glucuronide beta-glucuronidase | Water + SN38 glucuronide -> D-glucuronate + proton + SN-38 | cytosol | - | 1154817.3.2032_56.peg | -
Sulfinpyrazone Glucuronide beta-glucuronidase | Water + Sulfinpyrazone Glucuronide -> D-glucuronate + Sulfinpyrazone | cytosol | - | 1154817.3.2032_56.peg | -
Sulfinpyrazone Sulfone Glucuronide beta-glucuronidase | Water + Sulfinpyrazone Sulfone Glucuronide -> D-glucuronate + Sulfinpyrazone Sulfone | cytosol | - | 1154817.3.2032_56.peg | -
Sitagliptin M3 (Ether Glucuronide Conjugate Of A Hydroxylated Derivative) beta-glucuronidase | Water + Sitagliptin M3 (Ether Glucuronide Conjugate Of A Hydroxylated Derivative) -> D-glucuronate + Sitagliptin | cytosol | - | 1154817.3.2032_56.peg | -
Sitagliptin M4 (N-Carbomyl Glucuronide Conjugate) beta-glucuronidase | Water + proton + Sitagliptin M4 (N-Carbomyl Glucuronide Conjugate) -> Carbon dioxide + D-glucuronate + Sitagliptin | cytosol | - | 1154817.3.2032_56.peg | -
S-4-Hydroxywarfarin Glucuronate beta-glucuronidase | S-4-Hydroxywarfarin Glucuronate + Water -> S-4-Hydroxywarfarin + D-glucuronate + 2 proton | cytosol | - | 1154817.3.2032_56.peg | -
S-6-Hydroxywarfarin Glucuronate beta-glucuronidase | S-6-Hydroxywarfarin Glucuronate + Water -> S-6-Hydroxywarfarin + D-glucuronate + 2 proton | cytosol | - | 1154817.3.2032_56.peg | -
N-(2-Methyl-3-Chlorophenyl)-Anthranilic Acid beta-glucuronidase | Water + N-(2-Methyl-3-Chlorophenyl)-Anthranilic Acid -> D-glucuronate + proton + Tolfenamic Acid | cytosol | - | 1154817.3.2032_56.peg | -
Troglitazone Glucuronide beta-glucuronidase | Water + Troglitazone Glucuronide -> D-glucuronate + Troglitazone | cytosol | - | 1154817.3.2032_56.peg | -
N-(2-Hydroxymethyl-3-Chlorophenyl)-Anthranilic Acid beta-glucuronidase | Water + N-(2-Hydroxymethyl-3-Chlorophenyl)-Anthranilic Acid -> D-glucuronate + proton + Tolfenamic Acid 2 | cytosol | - | 1154817.3.2032_56.peg | -
N-(2-Hydroxymethyl-3-Chloro-4-Hydroxyphenyl)-Anthranilic Acid beta-glucuronidase | Water + N-(2-Hydroxymethyl-3-Chloro-4-Hydroxyphenyl)-Anthranilic Acid -> D-glucuronate + proton + Tolfenamic Acid 2A | cytosol | - | 1154817.3.2032_56.peg | -
N-(2-Formyl-3-Chlorophenyl) Anthranilic Acid beta-glucuronidase | Water + N-(2-Formyl-3-Chlorophenyl) Anthranilic Acid -> D-glucuronate + proton + Tolfenamic Acid 3 | cytosol | - | 1154817.3.2032_56.peg | -
Tolfenamic Acid M4A beta-glucuronidase | Water + Tolfenamic Acid M4A -> D-glucuronate + proton + Tolfenamic Acid 1A | cytosol | - | 1154817.3.2032_56.peg | -
N-(2-Methyl-3- Chloro-4-Hydroxyphenyl)-Anthranilic Acid beta-glucuronidase | Water + N-(2-Methyl-3- Chloro-4-Hydroxyphenyl)-Anthranilic Acid -> D-glucuronate + proton + Tolfenamic Acid 1A | cytosol | - | 1154817.3.2032_56.peg | -
Tolfenamic Acid M5A beta-glucuronidase | Water + Tolfenamic Acid M5A -> D-glucuronate + Tolfenamic Acid 1B | cytosol | - | 1154817.3.2032_56.peg | -
Tolfenamic Acid M5B beta-glucuronidase | Water + Tolfenamic Acid M5B -> D-glucuronate + N-(2-Methyl-3-Chloro-5-Hydroxyphenyl)-Anthranilic Acid | cytosol | - | 1154817.3.2032_56.peg | -
N-(2-Methyl-3-Chloro-5-Hydroxyphenyl)-Anthranilic Acid beta-glucuronidase | Water + N-(2-Methyl-3-Chloro-5-Hydroxyphenyl)-Anthranilic Acid -> D-glucuronate + proton + Tolfenamic Acid 1B | cytosol | - | 1154817.3.2032_56.peg | -
N-(2-Carboxy-3-Chlorophenyl)-Anthranilic Acid beta-glucuronidase | Water + N-(2-Carboxy-3-Chlorophenyl)-Anthranilic Acid -> D-glucuronate + proton + Tolfenamic Acid 4 | cytosol | - | 1154817.3.2032_56.peg | -
N-(2-Methyl-3-Chloro-4-Metoxyphenyl)-Anthranilic Acid beta-glucuronidase | Water + N-(2-Methyl-3-Chloro-4-Metoxyphenyl)-Anthranilic Acid -> D-glucuronate + proton + Tolfenamic Acid 1X | cytosol | - | 1154817.3.2032_56.peg | -
Telmisartan Glucuronide beta-glucuronidase | Water + Telmisartan Glucuronide -> D-glucuronate + proton + Telmisartan | cytosol | - | 1154817.3.2032_56.peg | -
Tolcapone N-Acetyl Amino Glucuronide beta-glucuronidase | Water + Tolcapone N-Acetyl Amino Glucuronide -> D-glucuronate + Tolcapone N-Acetyl Amino Metabolite | cytosol | - | 1154817.3.2032_56.peg | -
Tolcapone Amine Glucuronide beta-glucuronidase | Water + Tolcapone Amine Glucuronide -> D-glucuronate + Tolcapone Amine Derivative | cytosol | - | 1154817.3.2032_56.peg | -
Tolcapone 3-Beta-D-Glucuronide beta-glucuronidase | Water + Tolcapone 3-Beta-D-Glucuronide -> D-glucuronate + Tolcapone | cytosol | - | 1154817.3.2032_56.peg | -
Tempol 1-O-Glucuronide And 4-O-Glucoside beta-glucuronidase | Water + Tempol 1-O-Glucuronide And 4-O-Glucoside -> D-glucuronate + proton + Tempol 4-O-Glucoside | cytosol | - | 1154817.3.2032_56.peg | -
Tempol 4-O-Glucuronide beta-glucuronidase | Water + Tempol 4-O-Glucuronide -> D-glucuronate + proton + Tempol Hydroxylamine | cytosol | - | 1154817.3.2032_56.peg | -
thiomethyl-sulphoxide-acetaminophen-glucuronide beta-glucuronidase | Water + thiomethyl-sulphoxide-acetaminophen-glucuronide -> D-glucuronate + thiomethyl-sulphoxide-conjugate-acetaminophen | cytosol | - | 1154817.3.2032_56.peg | -
Eltrombopag M3 (Glucuronide Conjugate) beta-glucuronidase | 2 S-Adenosyl-L-homocysteine + Eltrombopag M3 (Glucuronide Conjugate) + 4 proton + 2 Nicotinamide adenine dinucleotide - reduced -> 2 S-Adenosyl-L-methionine + D-glucuronate + 2 Nicotinamide adenine dinucleotide + Sb-611855 (Intermediate Of M3) | cytosol | - | 1154817.3.2032_56.peg | -
glucuronide-conjugate of 3-methoxy-acetaminophen beta-glucuronidase | S-Adenosyl-L-methionine + glucuronide-conjugate of 3-methoxy-acetaminophen + Water -> 3-methoxy-acetaminophen + S-Adenosyl-L-homocysteine + D-glucuronate + proton | cytosol | - | 1154817.3.2032_56.peg | -

Genes: 1154817.3.2032_56.peg, 1154817.3.1724.peg, 1154817.3.1806.peg

Subsystem: Drug metabolism